One subsystem of SRR9206218.asm1 (Gibbons-Lab/2021_microbiome_course_data), a genome-scale metabolic model of an organism or community that the file does not name: 202 reactions and 57 genes (part 1 of 2).
The model file names no subsystems; reactions are grouped by the subsystem or pathway that their identifiers have in BiGG, VMH, KEGG or MetaCyc, so a group may be only a fragment of its pathway.

- 1,2-Diacyl-sn-glycerol (ditetradecanoyl, n-C14:0) [periplasm] -> 1,2-Diacyl-sn-glycerol (ditetradecanoyl, n-C14:0) [cytosol]. 1,2 diacylglycerol transport via flipping (periplasm to cytoplasm, n-C14:0), no gene assigned. MetaNetX MNXR94676.
- 1,2-Diacyl-sn-glycerol (dihexadecanoyl, n-C16:0) [periplasm] -> 1,2-Diacyl-sn-glycerol (dihexadecanoyl, n-C16:0) [cytosol]. 1,2 diacylglycerol transport via flipping (periplasm to cytoplasm, n-C16:0), no gene assigned. MetaNetX MNXR94678.
- 1,2-Diacyl-sn-glycerol (dioctadecanoyl, n-C18:0) [periplasm] -> 1,2-Diacyl-sn-glycerol (dioctadecanoyl, n-C18:0) [cytosol]. 1,2 diacylglycerol transport via flipping (periplasm to cytoplasm, n-C18:0), no gene assigned. MetaNetX MNXR94680.
- 1,2-Diacyl-sn-glycerol (dioctadec-11-enoyl, n-C18:1) [periplasm] -> 1,2-Diacyl-sn-glycerol (dioctadec-11-enoyl, n-C18:1) [cytosol]. 1,2 diacylglycerol transport via flipping (periplasm to cytoplasm, n-C18:1), no gene assigned. MetaNetX MNXR94681.
- 2,5-diketo-D-gluconate [periplasm] + H+ [periplasm] -> 2,5-diketo-D-gluconate [cytosol] + H+ [cytosol]. 2 5 diketo D gluconate transport via proton symport  reversible  periplasm, no gene assigned.
- 2-tetradec-7-enoyl-sn-glycerol 3-phosphate [periplasm] -> 2-tetradec-7-enoyl-sn-glycerol 3-phosphate [cytosol]. 2-Acyl-sn-glycero-3-phosphatidate (n-C14:1) transporter via facilitated diffusion (periplasm), no gene assigned. MetaNetX MNXR94745.
- 2-hexadec-9-enoyl-sn-glycerol 3-phosphate [periplasm] -> 2-hexadec-9-enoyl-sn-glycerol 3-phosphate [cytosol]. 2-Acyl-sn-glycero-3-phosphatidate (n-C16:1) transporter via facilitated diffusion (periplasm), no gene assigned. MetaNetX MNXR94747.
- 2-Acyl-sn-glycero-3-phosphoethanolamine (n-C12:0) [periplasm] -> 2-Acyl-sn-glycero-3-phosphoethanolamine (n-C12:0) [cytosol]. 2-Acyl-sn-glycero-3-phosphoethanolamine (n-C12:0) transporter via facilitated diffusion (periplasm), no gene assigned. MetaNetX MNXR94750.
- 2-Acyl-sn-glycero-3-phosphoethanolamine (n-C14:0) [periplasm] -> 2-Acyl-sn-glycero-3-phosphoethanolamine (n-C14:0) [cytosol]. 2-Acyl-sn-glycero-3-phosphoethanolamine (n-C14:0) transporter via facilitated diffusion (periplasm), no gene assigned. MetaNetX MNXR94751.
- 2-Acyl-sn-glycero-3-phosphoethanolamine (n-C14:1) [periplasm] -> 2-Acyl-sn-glycero-3-phosphoethanolamine (n-C14:1) [cytosol]. 2-Acyl-sn-glycero-3-phosphoethanolamine (n-C14:1) transporter via facilitated diffusion (periplasm), no gene assigned. MetaNetX MNXR94752.
- 2-Acyl-sn-glycero-3-phosphoethanolamine (n-C16:0) [periplasm] -> 2-Acyl-sn-glycero-3-phosphoethanolamine (n-C16:0) [cytosol]. 2-Acyl-sn-glycero-3-phosphoethanolamine (n-C16:0) transporter via facilitated diffusion (periplasm), no gene assigned. MetaNetX MNXR94753.
- 2-Acyl-sn-glycero-3-phosphoethanolamine (n-C16:1) [periplasm] -> 2-Acyl-sn-glycero-3-phosphoethanolamine (n-C16:1) [cytosol]. 2-Acyl-sn-glycero-3-phosphoethanolamine (n-C16:1) transporter via facilitated diffusion (periplasm), no gene assigned. MetaNetX MNXR94754.
- 2-Acyl-sn-glycero-3-phosphoethanolamine (n-C18:0) [periplasm] -> 2-Acyl-sn-glycero-3-phosphoethanolamine (n-C18:0) [cytosol]. 2-Acyl-sn-glycero-3-phosphoethanolamine (n-C18:0) transporter via facilitated diffusion (periplasm), no gene assigned. MetaNetX MNXR94755.
- 2-Acyl-sn-glycero-3-phosphoethanolamine (n-C18:1) [periplasm] -> 2-Acyl-sn-glycero-3-phosphoethanolamine (n-C18:1) [cytosol]. 2-Acyl-sn-glycero-3-phosphoethanolamine (n-C18:1) transporter via facilitated diffusion (periplasm), no gene assigned. MetaNetX MNXR94756.
- 2-Acyl-sn-glycero-3-phosphoglycerol (n-C12:0) [periplasm] -> 2-Acyl-sn-glycero-3-phosphoglycerol (n-C12:0) [cytosol]. 2-Acyl-sn-glycero-3-phosphoglycerol (n-C12:0) transporter via facilitated diffusion (periplasm), no gene assigned. MetaNetX MNXR94764.
- 2-Acyl-sn-glycero-3-phosphoglycerol (n-C14:0) [periplasm] -> 2-Acyl-sn-glycero-3-phosphoglycerol (n-C14:0) [cytosol]. 2-Acyl-sn-glycero-3-phosphoglycerol (n-C14:0) transporter via facilitated diffusion (periplasm), no gene assigned. MetaNetX MNXR94765.
- 2-Acyl-sn-glycero-3-phosphoglycerol (n-C14:1) [periplasm] -> 2-Acyl-sn-glycero-3-phosphoglycerol (n-C14:1) [cytosol]. 2-Acyl-sn-glycero-3-phosphoglycerol (n-C14:1) transporter via facilitated diffusion (periplasm), no gene assigned. MetaNetX MNXR94766.
- 2-Acyl-sn-glycero-3-phosphoglycerol (n-C16:0) [periplasm] -> 2-Acyl-sn-glycero-3-phosphoglycerol (n-C16:0) [cytosol]. 2-Acyl-sn-glycero-3-phosphoglycerol (n-C16:0) transporter via facilitated diffusion (periplasm), no gene assigned. MetaNetX MNXR94767.
- 2-Acyl-sn-glycero-3-phosphoglycerol (n-C16:1) [periplasm] -> 2-Acyl-sn-glycero-3-phosphoglycerol (n-C16:1) [cytosol]. 2-Acyl-sn-glycero-3-phosphoglycerol (n-C16:1) transporter via facilitated diffusion (periplasm), no gene assigned. MetaNetX MNXR94768.
- 2-Acyl-sn-glycero-3-phosphoglycerol (n-C18:0) [periplasm] -> 2-Acyl-sn-glycero-3-phosphoglycerol (n-C18:0) [cytosol]. 2-Acyl-sn-glycero-3-phosphoglycerol (n-C18:0) transporter via facilitated diffusion (periplasm), no gene assigned. MetaNetX MNXR94769.
- 2-Acyl-sn-glycero-3-phosphoglycerol (n-C18:1) [periplasm] -> 2-Acyl-sn-glycero-3-phosphoglycerol (n-C18:1) [cytosol]. 2-Acyl-sn-glycero-3-phosphoglycerol (n-C18:1) transporter via facilitated diffusion (periplasm), no gene assigned. MetaNetX MNXR94770.
- D-Glycerate 2-phosphate [periplasm] + Phosphate [cytosol] -> D-Glycerate 2-phosphate [cytosol] + Phosphate [periplasm]. D Glycerate 2 phosphate phosphate antiporter periplasm, encoded by k141_388_14. MetaNetX MNXR94825.
- 3-Phospho-D-glycerate [periplasm] + Phosphate [cytosol] -> 3-Phospho-D-glycerate [cytosol] + Phosphate [periplasm]. 3 Phospho D glycerate phosphate antiporter periplasm, encoded by k141_388_14. MetaNetX MNXR94972.
- 4 Oxopentanoate [periplasm] + Sodium [periplasm] -> 4 Oxopentanoate [cytosol] + Sodium [cytosol]. 4 Oxopentanoate transport via Na symport, no gene assigned.
- Acetaldehyde [periplasm] <-> Acetaldehyde [cytosol]. Acetaldehyde reversible transport (periplasm), spontaneous (no gene). MetaNetX MNXR95212.
- Acetate [periplasm] + 2 H+ [periplasm] -> Acetate [cytosol] + 2 H+ [cytosol]. Acetate transport in via proton symport, encoded by k141_1386_2.
- Adenosine [periplasm] + H+ [periplasm] -> Adenosine [cytosol] + H+ [cytosol]. Adenosine transport in via proton symport (periplasm), encoded by k141_519_36. Rhea 29987, 29988; MetaNetX MNXR95461.
- 2-Aminoethylphosphonate [periplasm] + ATP [cytosol] + H2O [cytosol] -> 2-Aminoethylphosphonate [cytosol] + ADP [cytosol] + H+ [cytosol] + Phosphate [cytosol]. AEP transport via ABC system periplasm, encoded by k141_1133_70 or k141_267_34. Rhea 32775, 32776; MetaNetX MNXR95498.
- D-Alanyl-D-alanine [periplasm] + ATP [cytosol] + H2O [cytosol] -> ADP [cytosol] + D-Alanyl-D-alanine [cytosol] + H+ [cytosol] + Phosphate [cytosol]. D-alanyl-D-alanine (DalaDala) transport via ABC system (periplasm), encoded by k141_997_1. MetaNetX MNXR95677.
- L-Alanine [periplasm] + ATP [cytosol] + H2O [cytosol] -> ADP [cytosol] + L-Alanine [cytosol] + H+ [cytosol] + Phosphate [cytosol]. L-alanine transport via ABC system (periplasm), encoded by k141_463_5 or (k141_1133_8 and k141_463_5). MetaNetX MNXR95703.
- Ampicillin [periplasm] -> Ampicillin [cytosol]. Ampicilin transport  periplasm, no gene assigned.
- L-Arabinose [periplasm] + ATP [cytosol] + H2O [cytosol] -> ADP [cytosol] + L-Arabinose [cytosol] + H+ [cytosol] + Phosphate [cytosol]. L-arabinose transport via ABC system (periplasm) (EC 3.6.3.17), encoded by k141_492_2. MetaNetX MNXR95935.
- L-Arabinose [periplasm] + H+ [periplasm] -> L-Arabinose [cytosol] + H+ [cytosol]. L-arabinose transport via proton symport (periplasm), encoded by k141_1321_155. MetaNetX MNXR95936.
- Agmatine [cytosol] + L-Arginine [periplasm] <-> Agmatine [periplasm] + L-Arginine [cytosol]. Arginine/agmatine antiport (periplasm), no gene assigned. Rhea 29651, 29652; MetaNetX MNXR95938.
- L-Arginine [periplasm] + ATP [cytosol] + H2O [cytosol] -> ADP [cytosol] + L-Arginine [cytosol] + H+ [cytosol] + Phosphate [cytosol]. L-arginine transport via ABC system (periplasm) (EC 3.6.3.21), encoded by k141_318_2 or k141_49_25. Rhea 29879, 29880; MetaNetX MNXR95952.
- L-Aspartate [periplasm] + ATP [cytosol] + H2O [cytosol] -> ADP [cytosol] + L-Aspartate [cytosol] + H+ [cytosol] + Phosphate [cytosol]. L-aspartate transport via ABC system (periplasm) (EC 3.6.3.21), encoded by k141_318_2 or k141_917_2. Rhea 29039, 29040; MetaNetX MNXR96103.
- L-Aspartate [periplasm] <-> L-Aspartate [cytosol]. L-aspartate uptake via facillitated diffusion, no gene assigned.
- L-Aspartate [periplasm] + Succinate [cytosol] <-> L-Aspartate [cytosol] + Succinate [periplasm]. Succinate:aspartate antiporter (periplasm), encoded by k141_1054_1 or k141_609_1. Rhea 29343, 29344; MetaNetX MNXR104611.
- 2 H+ [periplasm] + Succinate [periplasm] -> 2 H+ [cytosol] + Succinate [cytosol]. Succinate transport via proton symport (2 H) (periplasm), encoded by k141_1386_2. Rhea 29303, 29304; MetaNetX MNXR104620.
- Fumarate [periplasm] + Succinate [cytosol] <-> Fumarate [cytosol] + Succinate [periplasm]. Succinate:fumarate antiporter (periplasm), encoded by k141_1054_1 or k141_609_1 or k141_848_1. Rhea 29323, 29324; MetaNetX MNXR104633.
- 3 H+ [periplasm] + Succinate [periplasm] -> 3 H+ [cytosol] + Succinate [cytosol]. Succintate transport via proton symport (3 H) (periplasm), encoded by k141_609_1 or k141_848_1. MetaNetX MNXR104621.
- L-Malate [periplasm] + Succinate [cytosol] <-> L-Malate [cytosol] + Succinate [periplasm]. Succinate:malate antiporter (periplasm), encoded by k141_1054_1 or k141_609_1. Rhea 29327, 29328; MetaNetX MNXR97456.
- Succinate [cytosol] + D-tartrate [periplasm] <-> Succinate [periplasm] + D-tartrate [cytosol]. Succinate:D-tartrate antiporter (periplasm), encoded by k141_609_1. Rhea 34763, 34764; MetaNetX MNXR104642.
- L-Aspartate [periplasm] + 2 H+ [periplasm] -> L-Aspartate [cytosol] + 2 H+ [cytosol]. Aspartate transport via proton symport (2 H) (periplasm), encoded by k141_1386_2. Rhea 29287, 29288; MetaNetX MNXR96104.
- L-Aspartate [periplasm] + 3 H+ [periplasm] -> L-Aspartate [cytosol] + 3 H+ [cytosol]. L-asparate transport via proton symport (3 H) (periplasm), encoded by k141_609_1 or k141_848_1. MetaNetX MNXR96105.
- L-Aspartate [periplasm] + H+ [periplasm] -> L-Aspartate [cytosol] + H+ [cytosol]. L-aspartate transport in via proton symport (periplasm), encoded by k141_1386_2. MetaNetX MNXR96106.
- Benzoate [periplasm] + 2 H+ [periplasm] -> Benzoate [cytosol] + 2 H+ [cytosol]. Benzoate transport in via proton symport  2H, encoded by k141_1386_2.
- ATP [cytosol] + Calcium [periplasm] + H2O [cytosol] -> ADP [cytosol] + Calcium [cytosol] + H+ [cytosol] + Phosphate [cytosol]. Calcium transport via ABC system (periplasm) (EC 3.6.3.8), encoded by k141_608_48. Rhea 18105, 18106; MetaNetX MNXR96434.
- Cadmium [cytosol] + H+ [periplasm] + Potassium [periplasm] -> Cadmium [periplasm] + H+ [cytosol] + Potassium [cytosol]. Cadmium (Cd+2) transport out via proton antiport (periplasm), encoded by k141_49_15 or (k141_267_72 and k141_267_73) or (k141_49_15 and k141_984_17) or (k141_267_72 and k141_267_73 and k141_984_17). MetaNetX MNXR96498.
- ATP [cytosol] + Cys Gly [periplasm] + H2O [cytosol] -> ADP [cytosol] + Cys Gly [cytosol] + H+ [cytosol] + Phosphate [cytosol]. L-Cysteinylglycine (Cys-Gly) transport via ABC system (periplasm), encoded by k141_997_1. MetaNetX MNXR96656.
- Trans-Cinnamate [cytosol] <-> Trans-Cinnamate [periplasm]. Cinnamic acid transport  diffusion  periplasm, no gene assigned.
- Chloramphenicol [periplasm] -> Chloramphenicol [cytosol]. Chloramphenicol transport via diffusion  periplasm to cytosol, no gene assigned.
- CO2 [periplasm] <-> CO2 [cytosol]. CO2 transporter via diffusion (periplasm), spontaneous (no gene). MetaNetX MNXR96810.
- Co2+ [cytosol] + H+ [periplasm] + Potassium [periplasm] -> Co2+ [periplasm] + H+ [cytosol] + Potassium [cytosol]. Cobalt transport out via proton antiporter (periplasm), encoded by k141_49_15 or (k141_267_72 and k141_267_73) or (k141_49_15 and k141_984_17) or (k141_267_72 and k141_267_73 and k141_984_17). MetaNetX MNXR96822.
- ATP [cytosol] + L-Carnitine [periplasm] + H2O [cytosol] -> ADP [cytosol] + L-Carnitine [cytosol] + H+ [cytosol] + Phosphate [cytosol]. L-carnitine transport via ABC system (periplasm), encoded by k141_1133_70 or k141_492_2 or k141_716_29. Rhea 38719, 38720; MetaNetX MNXR96905.
- ATP [cytosol] + Copper [periplasm] + H2O [cytosol] -> ADP [cytosol] + Copper [cytosol] + H+ [cytosol] + Phosphate [cytosol]. Copper transport via ABC system (periplasm) (EC 3.6.3.4), encoded by k141_1133_65 or (k141_1133_36 and k141_1254_26). Rhea 10376, 10377; MetaNetX MNXR96952.
- Cytidine [periplasm] + H+ [periplasm] -> Cytidine [cytosol] + H+ [cytosol]. Cytidine transport in via proton symport (periplasm), encoded by k141_519_36. Rhea 29983, 29984; MetaNetX MNXR97044.
- Deoxyadenosine [periplasm] + H+ [periplasm] -> Deoxyadenosine [cytosol] + H+ [cytosol]. Deoxyadenosine transport in via proton symport (periplasm), encoded by k141_519_36. Rhea 29979, 29980; MetaNetX MNXR97080.
- D-Alanine [periplasm] + ATP [cytosol] + H2O [cytosol] -> ADP [cytosol] + D-Alanine [cytosol] + H+ [cytosol] + Phosphate [cytosol]. D-alanine transport via ABC peptide transporter, encoded by k141_463_5.
- Deoxycytidine [periplasm] + H+ [periplasm] -> Deoxycytidine [cytosol] + H+ [cytosol]. Deoxycytidine transport in via proton symport (periplasm), encoded by k141_519_36. Rhea 29975, 29976; MetaNetX MNXR97209.
- Deoxyguanosine [periplasm] + H+ [periplasm] -> Deoxyguanosine [cytosol] + H+ [cytosol]. Deoxyguanosine transport in via proton symport (periplasm), encoded by k141_519_36. MetaNetX MNXR97325.
- Deoxyinosine [periplasm] + H+ [periplasm] -> Deoxyinosine [cytosol] + H+ [cytosol]. Deoxyinosine transport in via proton symport (periplasm), encoded by k141_519_36. Rhea 29971, 29972; MetaNetX MNXR97465.
- Deoxyuridine [periplasm] + H+ [periplasm] -> Deoxyuridine [cytosol] + H+ [cytosol]. Deoxyuridine transport in via proton symport (periplasm), encoded by k141_519_36. Rhea 29967, 29968; MetaNetX MNXR97820.
- Ethanol [periplasm] <-> Ethanol [cytosol]. Ethanol reversible transport via diffusion (periplasm), spontaneous (no gene). Rhea 35267, 35268; MetaNetX MNXR97980.
- D-Fructose 6-phosphate [periplasm] + 2 Phosphate [cytosol] -> D-Fructose 6-phosphate [cytosol] + 2 Phosphate [periplasm]. Fructose-6-phosphate transport via phosphate antiport (periplasm), encoded by k141_388_14. MetaNetX MNXR99079.
- ATP [cytosol] + Coenzyme A [cytosol] + H+ [periplasm] + Pentanoate [periplasm] -> AMP [cytosol] + H+ [cytosol] + Diphosphate [cytosol] + Pentanoyl-CoA [cytosol]. Fatty-acid--CoA ligase (pentanoate / valerate transport via vectoral Co-A coupling), encoded by k141_1302_49 or k141_414_22. MetaNetX MNXR99203.
- Formaldehyde [periplasm] <-> Formaldehyde [cytosol]. Formaldehyde transport via diffusion (periplasm), spontaneous (no gene). MetaNetX MNXR99238.
- Iron (Fe3+) [periplasm] + GTP [cytosol] + H2O [cytosol] -> Iron (Fe3+) [cytosol] + GDP [cytosol] + H+ [cytosol] + Phosphate [cytosol]. Iron (III) transport via ABC system (GTP) (periplasm), encoded by k141_49_17. MetaNetX MNXR99513.
- ATP [cytosol] + Enterochelin [cytosol] + H2O [cytosol] -> ADP [cytosol] + Enterochelin [periplasm] + H+ [cytosol] + Phosphate [cytosol]. Enterochelin transport2 via ABC system periplasm, encoded by k141_601_43. MetaNetX MNXR99542.
- Fumarate [periplasm] + 2 H+ [periplasm] -> Fumarate [cytosol] + 2 H+ [cytosol]. Fumarate transport via proton symport (2 H) (periplasm), encoded by k141_1386_2. Rhea 29331, 29332; MetaNetX MNXR99711.
- Fumarate [periplasm] + 3 H+ [periplasm] -> Fumarate [cytosol] + 3 H+ [cytosol]. Fumarate transport via proton symport (3 H) (periplasm), encoded by k141_1054_1 or k141_609_1 or k141_848_1. MetaNetX MNXR99712.
- ATP [cytosol] + Sn-Glycero-3-phosphoethanolamine [periplasm] + H2O [cytosol] -> ADP [cytosol] + Sn-Glycero-3-phosphoethanolamine [cytosol] + H+ [cytosol] + Phosphate [cytosol]. Sn-glycerol-3-phosphoethanolamine transport via ABC system (periplasm), no gene assigned. MetaNetX MNXR99883.
- D-Glucose 6-phosphate [periplasm] + 2 Phosphate [cytosol] -> D-Glucose 6-phosphate [cytosol] + 2 Phosphate [periplasm]. Glucose-6-phosphate transport via phosphate antiport (periplasm), encoded by k141_388_14. MetaNetX MNXR99913.
- D-Galactose [periplasm] + H+ [periplasm] -> D-Galactose [cytosol] + H+ [cytosol]. D-galactose transport in via proton symport (periplasm), encoded by k141_1321_155. Rhea 29019, 29020; MetaNetX MNXR100026.
- D-Glucosamine 6-phosphate [periplasm] + 2 Phosphate [cytosol] -> D-Glucosamine 6-phosphate [cytosol] + 2 Phosphate [periplasm]. D-Glucosamine 6-phosphate transport via phosphate antiport (periplasm), encoded by k141_388_14. MetaNetX MNXR100032.
- D-Glucuronate [periplasm] + H+ [periplasm] -> D-Glucuronate [cytosol] + H+ [cytosol]. D-glucuronate transport via proton symport, reversible (periplasm), encoded by k141_1131_9. Rhea 28955, 28956; MetaNetX MNXR100234.
- D-Glucose [periplasm] + H+ [periplasm] -> D-Glucose [cytosol] + H+ [cytosol]. D-glucose transport in via proton symport (periplasm), encoded by k141_1321_155. MetaNetX MNXR100238.
- ATP [cytosol] + L-Glutamine [periplasm] + H2O [cytosol] -> ADP [cytosol] + L-Glutamine [cytosol] + H+ [cytosol] + Phosphate [cytosol]. L-glutamine transport via ABC system (periplasm) (EC 3.6.3.21), encoded by k141_318_2 or k141_49_25. Rhea 29895, 29896; MetaNetX MNXR100258.
- ATP [cytosol] + L-Glutamate [periplasm] + H2O [cytosol] -> ADP [cytosol] + L-Glutamate [cytosol] + H+ [cytosol] + Phosphate [cytosol]. L-glutamate transport via ABC system (periplasm) (EC 3.6.3.21), encoded by k141_318_2 or k141_917_2. Rhea 29035, 29036; MetaNetX MNXR100299.
- L-Glutamate [periplasm] + H+ [periplasm] -> L-Glutamate [cytosol] + H+ [cytosol]. L-glutamate transport via proton symport, reversible (periplasm), encoded by k141_1386_2. MetaNetX MNXR100300.
- ATP [cytosol] + Glycerol 2-phosphate [periplasm] + H2O [cytosol] -> ADP [cytosol] + Glycerol 2-phosphate [cytosol] + H+ [cytosol] + Phosphate [cytosol]. Sn-Glycerol 2-phosphate transport via ABC system (periplasm), no gene assigned. Rhea 34759, 34760; MetaNetX MNXR100318.
- Glycerol 3-phosphate [periplasm] + Phosphate [cytosol] -> Glycerol 3-phosphate [cytosol] + Phosphate [periplasm]. Glycerol-3-phosphate : phosphate antiporter (periplasm), encoded by k141_388_14. Rhea 29015, 29016; MetaNetX MNXR100321.
- Glycerol [cytosol] <-> Glycerol [periplasm]. Glycerol transport via channel (periplasm), spontaneous (no gene). Rhea 29675, 29676; MetaNetX MNXR100343.
- Glycine [cytosol] <-> Glycine [periplasm]. Glycine transport via facillitated diffusion, no gene assigned.
- Guanosine [periplasm] + H+ [periplasm] -> Guanosine [cytosol] + H+ [cytosol]. Guanosine transport in via proton symport (periplasm), encoded by k141_519_36. MetaNetX MNXR100434.
- ATP [cytosol] + Reduced glutathione [cytosol] + H2O [cytosol] -> ADP [cytosol] + Reduced glutathione [periplasm] + H+ [cytosol] + Phosphate [cytosol]. Glutathione export via ABC system (cytoplasm to periplasm), encoded by k141_601_43. Rhea 29787, 29788; MetaNetX MNXR100447.
- Guanine [periplasm] + H+ [periplasm] -> Guanine [cytosol] + H+ [cytosol]. Guanine transport in via proton symport (periplasm), encoded by k141_634_1. MetaNetX MNXR100466.
- H2O [periplasm] <-> H2O [cytosol]. H2O transport via diffusion (periplasm), spontaneous (no gene). Rhea 29667, 29668; MetaNetX MNXR98641.
- Mercury charged 2 [periplasm] -> Mercury charged 2 [cytosol]. Mercury  Hg2  transport via diffusion  periplasm to cytoplasm, no gene assigned.
- ATP [cytosol] + H2O [cytosol] + L-Histidine [periplasm] -> ADP [cytosol] + H+ [cytosol] + L-Histidine [cytosol] + Phosphate [cytosol]. L-histidine transport via ABC system (periplasm) (EC 3.6.3.21), encoded by k141_318_2 or k141_463_5. Rhea 29891, 29892; MetaNetX MNXR100644.
- ATP [cytosol] + H2O [cytosol] + Potassium [periplasm] -> ADP [cytosol] + H+ [periplasm] + Potassium [cytosol] + Phosphate [cytosol]. H+/K+ gastric/non-gastric P-ATPase and ABC ATPase (periplasm) (EC 3.6.3.10, 3.6.3.12), encoded by k141_1302_10 and k141_1302_9. Rhea 16777, 16778; MetaNetX MNXR100657.
- H+ [periplasm] + Hypoxanthine [periplasm] -> H+ [cytosol] + Hypoxanthine [cytosol]. Hypoxanthine transport in via proton symport (periplasm), encoded by k141_634_1. MetaNetX MNXR100748.
- Hypoxanthine [periplasm] <-> Hypoxanthine [cytosol]. Hypoxanthine transport (periplasm), no gene assigned. MetaNetX MNXR100749.
- H+ [periplasm] + Indole [periplasm] -> H+ [cytosol] + Indole [cytosol]. Indole transport via proton symport, irreversible (periplasm), encoded by k141_1254_7 or (k141_1254_7 and k141_1302_2). Rhea 29227, 29228; MetaNetX MNXR100835.
- H+ [periplasm] + Inosine [periplasm] -> H+ [cytosol] + Inosine [cytosol]. Inosine transport in via proton symport (periplasm), encoded by k141_519_36. Rhea 29963, 29964; MetaNetX MNXR100850.
- L-alanine-L-glutamate [periplasm] + H+ [periplasm] -> L-alanine-L-glutamate [cytosol] + H+ [cytosol]. L-alanyl-L-glutamate transport in via proton symport (periplasm), encoded by k141_123_21. Rhea 35131, 35132; MetaNetX MNXR101006.
- ATP [cytosol] + H2O [cytosol] + L-Leucine [periplasm] -> ADP [cytosol] + H+ [cytosol] + L-Leucine [cytosol] + Phosphate [cytosol]. L-leucine transport via ABC system (periplasm), encoded by k141_1231_36 or k141_318_2 or k141_463_5 or k141_716_29 or (k141_1133_8 and k141_463_5). Rhea 29807, 29808; MetaNetX MNXR101054.
- ATP [cytosol] + H2O [cytosol] + L-Lysine [periplasm] -> ADP [cytosol] + H+ [cytosol] + L-Lysine [cytosol] + Phosphate [cytosol]. L-lysine transport via ABC system (periplasm) (EC 3.6.3.21), encoded by k141_318_2. Rhea 29887, 29888; MetaNetX MNXR101265.
- 2 H+ [periplasm] + D-Malate [periplasm] -> 2 H+ [cytosol] + D-Malate [cytosol]. D-Malate transport via proton symport (2 H) (periplasm), encoded by k141_1386_2. Rhea 28715, 28716; MetaNetX MNXR101340.
- ATP [cytosol] + H2O [cytosol] + Maltohexaose [periplasm] -> ADP [cytosol] + H+ [cytosol] + Maltohexaose [cytosol] + Phosphate [cytosol]. Maltohexaose transport via ABC system (periplasm), no gene assigned. MetaNetX MNXR101353.
- 2 H+ [periplasm] + L-Malate [periplasm] -> 2 H+ [cytosol] + L-Malate [cytosol]. Malate transport via proton symport (2 H) (periplasm), encoded by k141_1386_2. Rhea 29339, 29340; MetaNetX MNXR101370.
- 3 H+ [periplasm] + L-Malate [periplasm] -> 3 H+ [cytosol] + L-Malate [cytosol]. Malate transport via proton symport (3 H) (periplasm), encoded by k141_609_1 or k141_848_1. MetaNetX MNXR101371.
- D-Mannose 6-phosphate [periplasm] + 2 Phosphate [cytosol] -> D-Mannose 6-phosphate [cytosol] + 2 Phosphate [periplasm]. Mannose-6-phosphate transport via phosphate antiport (periplasm), encoded by k141_388_14. MetaNetX MNXR101384.
- Methanol [periplasm] <-> Methanol [cytosol]. Methanol reversible transport via diffusion (periplasm), spontaneous (no gene). Rhea 34871, 34872; MetaNetX MNXR101464.
- ATP [cytosol] + H2O [cytosol] + L-Methionine [periplasm] -> ADP [cytosol] + H+ [cytosol] + L-Methionine [cytosol] + Phosphate [cytosol]. L-methionine transport via ABC system (periplasm), encoded by k141_267_34 or k141_318_2 or k141_728_58 or (k141_1186_36 and k141_1187_1). Rhea 29779, 29780; MetaNetX MNXR101489.
- H+ [periplasm] + Magnesium [periplasm] -> H+ [cytosol] + Magnesium [cytosol]. Magnesium transport in via proton symport (periplasm), encoded by k141_701_77. MetaNetX MNXR101553.

Subsystem: Transport, Inner Membrane